Starch and sucrose metabolism in Salmonella enterica subsp enterica serovar Enteritidis str CDC 2010K 1795
Subsystem of AGORA2 Salmonella enterica subsp enterica serovar Enteritidis str CDC 2010K 1795, a genome-scale metabolic model of Salmonella enterica subsp enterica serovar Enteritidis str CDC 2010K 1795, version 2.01. It holds 20 reactions and 13 genes.

- Maltose + maltotriose → D-glucose + Maltotetraose in the cytosol. Amylomaltase (maltotriose) (EC 2.4.1.25), encoded by SEEE1795_RS25730.
- H2O + alpha-Methyl-D-glucoside ⇌ D-glucose + methanol in the cytosol. beta-glucosidase (methyl-alpha-D-glucoside) (EC 3.2.1.21), encoded by SEEE1795_RS33570.
- H2O + beta-Methylglucoside ⇌ D-glucose + methanol in the cytosol. beta-glucosidase (EC 3.2.1.21), encoded by SEEE1795_RS33570.
- Maltose + Maltotetraose → D-glucose + maltopentaose in the cytosol. Amylomaltase (maltotetraose) (EC 2.4.1.25), encoded by SEEE1795_RS25730.
- Maltose + maltopentaose → D-glucose + Maltohexaose in the cytosol. Amylomaltase (maltopentaose) (EC 2.4.1.25), encoded by SEEE1795_RS25730.
- Maltose + Maltohexaose → D-glucose + maltoheptaose in the cytosol. Amylomaltase (maltohexaose) (EC 2.4.1.25), encoded by SEEE1795_RS25730.
- maltoheptaose + phosphate ⇌ D-Glucose 1-phosphate + Maltohexaose in the cytosol. Maltodextrin phosphorylase (maltoheptaose) (EC 2.4.1.1), encoded by SEEE1795_RS25725.
- CTP + D-Glucose 1-phosphate + H+ ⇌ CDPglucose + Diphosphate in the cytosol. Glucose-1-phosphate cytidylyltransferase (EC 2.7.7.33), encoded by SEEE1795_RS32535.
- maltopentaose + phosphate ⇌ D-Glucose 1-phosphate + Maltotetraose in the cytosol. Maltodextrin phosphorylase (maltopentaose) (EC 2.4.1.1), encoded by SEEE1795_RS25725.
- Maltohexaose + phosphate ⇌ D-Glucose 1-phosphate + maltopentaose in the cytosol. Maltodextrin phosphorylase (maltohexaose) (EC 2.4.1.1), encoded by SEEE1795_RS25725.
- cellobiose + H2O → 2 D-glucose in the cytosol. 1,4-beta-D-Glucan glucohydrolase (EC 3.2.1.21), encoded by SEEE1795_RS33570.
- ADP alpha-D-glucoside(2-) → ADP + Glycogen + H+ in the cytosol. glycogen synthase (ADPGlc) (EC 2.4.1.21), encoded by SEEE1795_RS25625.
- Glycogen + phosphate → D-Glucose 1-phosphate in the cytosol. glycogen phosphorylase, encoded by SEEE1795_RS25725 or SEEE1795_RS25630.
- H2O + Maltose → 2 D-glucose in the cytosol. Alpha-Glucosidase (EC 3.2.1.20), encoded by SEEE1795_RS31260.
- H2O + Maltose 6-phosphate → D-Glucose 6-phosphate + D-glucose in the cytosol. maltose-6-phosphate hydrolase (EC 3.2.1.122), no gene assigned.
- D-Glucose 6-phosphate + UDPglucose → H+ + alpha,alpha-Trehalose 6-phosphate + UDP in the cytosol. alpha,alpha-trehalose-phosphate synthase (UDP-forming) (EC 2.4.1.15), encoded by SEEE1795_RS44110.
- H2O + alpha,alpha-Trehalose 6-phosphate → D-Glucose 6-phosphate + D-glucose in the cytosol. trehalose-6-phosphate hydrolase (EC 3.2.1.93), encoded by SEEE1795_RS38690.
- H2O + alpha,alpha-Trehalose 6-phosphate → phosphate + Trehalose in the cytosol. trehalose-phosphatase (EC 3.1.3.12), encoded by SEEE1795_RS44115.
- H2O + Trehalose → 2 D-glucose in the cytosol. Alpha, Alpha-Trehalase (EC 3.2.1.28), encoded by SEEE1795_RS43355 or SEEE1795_RS25295.
- Acetyl-CoA + Maltose ⇌ Acetyl-maltose + CoA in the cytosol. maltose O-acetyltransferase (EC 2.3.1.79), encoded by SEEE1795_RS30915.